AGORA2 Mycoplasma hyopneumoniae J: Thiamine metabolism
Organism: Mycoplasma hyopneumoniae J
3 reactions and 2 genes.
Reactions are grouped by the subsystem they have in other AGORA2 strains.

1. thiamine kinase, EC 2.7.1.89
   ATP + Thiamin => ADP + H+ + Thiamin monophosphate  (cytoplasm)
   Genes: iolC [WP_011284003.1]

2. thiamine-phosphate kinase, EC 2.7.4.16
   ATP + Thiamin monophosphate => ADP + Thiamine diphosphate  (cytoplasm)

3. thiaminase, EC 3.5.99.2
   H2O + Thiamin => 4-Amino-5-hydroxymethyl-2-methylpyrimidine + 4-Methyl-5-(2-hydroxyethyl)-thiazole + H+  (cytoplasm)
   Genes: MHJ_RS03045 or MHJ_RS03045 [WP_011206422.1]